2-Oxocarboxylic acid metabolism - Methanococcus aeolicus
KEGG pathway mae01210
Organism: Methanococcus aeolicus (Prokaryotes > Archaea > Methanobacteriota > Methanococcus)
Derived from the reference map by orthology, which does not show that the pathway is active here.
Only part of this genome's gene assignments is listed here.
Class: Pathway map

[2-Oxocarboxylic acid chain extension, 2-oxoglutarate => 2-oxoadipate => 2-oxopimelate => 2-oxosuberate (module M00608, complete in this genome)]
Step 1: 2-Oxoglutarate + Acetyl-CoA => (R)-2-Hydroxybutane-1,2,4-tricarboxylate. Acetyl-CoA + H2O + 2-Oxoglutarate <=> (R)-2-Hydroxybutane-1,2,4-tricarboxylate + CoA (R00271, EC 2.3.3.14). Catalysed by methanogen homocitrate synthase: Maeo_0994.
Step 2: (R)-2-Hydroxybutane-1,2,4-tricarboxylate => (Z)-But-1-ene-1,2,4-tricarboxylate. (R)-2-Hydroxybutane-1,2,4-tricarboxylate <=> (Z)-But-1-ene-1,2,4-tricarboxylate + H2O (R03444, EC 4.2.1.114). Catalysed by methanogen homoaconitase large subunit: Maeo_0311; methanogen homoaconitase small subunit: Maeo_0652.
Step 3: (Z)-But-1-ene-1,2,4-tricarboxylate => Homoisocitrate. Homoisocitrate <=> (Z)-But-1-ene-1,2,4-tricarboxylate + H2O (R04371, EC 4.2.1.114). Catalysed by methanogen homoaconitase large subunit: Maeo_0311; methanogen homoaconitase small subunit: Maeo_0652.
* Alternative to steps 2-3: (R)-2-Hydroxybutane-1,2,4-tricarboxylate <=> Homoisocitrate (R09720, EC 4.2.1.114). Catalysed by methanogen homoaconitase large subunit: Maeo_0311; methanogen homoaconitase small subunit: Maeo_0652.
Step 4: Homoisocitrate => 2-Oxoadipate. Homoisocitrate + NAD+ <=> 2-Oxoadipate + CO2 + NADH + H+ (R01934, EC 1.1.1.87). Catalysed by methanogen homoisocitrate dehydrogenase: Maeo_1484.
Step 5: 2-Oxoadipate + Acetyl-CoA => (R)-(Homo)2-citrate. 2-Oxoadipate + Acetyl-CoA + H2O <=> (R)-(Homo)2-citrate + CoA (R08331, EC 2.3.3.-). Catalysed by methanogen homocitrate synthase: Maeo_0994.
Step 6: (R)-(Homo)2-citrate => cis-(Homo)2-aconitate. (R)-(Homo)2-citrate <=> cis-(Homo)2-aconitate + H2O (R10392, EC 4.2.1.114). Catalysed by methanogen homoaconitase large subunit: Maeo_0311; methanogen homoaconitase small subunit: Maeo_0652.
Step 7: cis-(Homo)2-aconitate => (-)-threo-Iso(homo)2-citrate. cis-(Homo)2-aconitate + H2O <=> (-)-threo-Iso(homo)2-citrate (R10393, EC 4.2.1.114). Catalysed by methanogen homoaconitase large subunit: Maeo_0311; methanogen homoaconitase small subunit: Maeo_0652.
* Alternative to steps 6-7: (R)-(Homo)2-citrate <=> (-)-threo-Iso(homo)2-citrate (R10391, EC 4.2.1.114). Catalysed by methanogen homoaconitase large subunit: Maeo_0311; methanogen homoaconitase small subunit: Maeo_0652.
Step 8: (-)-threo-Iso(homo)2-citrate => 2-Oxopimelate. (-)-threo-Iso(homo)2-citrate + NAD+ <=> 2-Oxopimelate + CO2 + NADH + H+ (R08214, EC 1.1.1.-). Catalysed by methanogen homoisocitrate dehydrogenase: Maeo_1484.
Step 9: 2-Oxopimelate + Acetyl-CoA => (R)-(Homo)3-citrate. 2-Oxopimelate + Acetyl-CoA + H2O <=> (R)-(Homo)3-citrate + CoA (R08332, EC 2.3.3.-). Catalysed by methanogen homocitrate synthase: Maeo_0994.
Step 10: (R)-(Homo)3-citrate => cis-(Homo)3-aconitate. (R)-(Homo)3-citrate <=> cis-(Homo)3-aconitate + H2O (R10395, EC 4.2.1.114). Catalysed by methanogen homoaconitase large subunit: Maeo_0311; methanogen homoaconitase small subunit: Maeo_0652.
Step 11: cis-(Homo)3-aconitate => (-)-threo-Iso(homo)3-citrate. cis-(Homo)3-aconitate + H2O <=> (-)-threo-Iso(homo)3-citrate (R10396, EC 4.2.1.114). Catalysed by methanogen homoaconitase large subunit: Maeo_0311; methanogen homoaconitase small subunit: Maeo_0652.
* Alternative to steps 10-11: (R)-(Homo)3-citrate <=> (-)-threo-Iso(homo)3-citrate (R10394, EC 4.2.1.114). Catalysed by methanogen homoaconitase large subunit: Maeo_0311; methanogen homoaconitase small subunit: Maeo_0652.
Step 12: (-)-threo-Iso(homo)3-citrate => 2-Oxosuberate. (-)-threo-Iso(homo)3-citrate + NAD+ <=> 2-Oxosuberate + CO2 + NADH + H+ (R08215, EC 1.1.1.-). Catalysed by methanogen homoisocitrate dehydrogenase: Maeo_1484.

[Valine/isoleucine biosynthesis, pyruvate => valine / 2-oxobutanoate => isoleucine (module M00019, complete in this genome)]
Step 1: Pyruvate => (S)-2-Acetolactate. (S)-2-Acetolactate + CO2 <=> 2 Pyruvate (R00226, EC 2.2.1.6). Catalysed by acetolactate synthase I/II/III large subunit: Maeo_0682, Maeo_1448; acetolactate synthase I/III small subunit: Maeo_0683.
Step 2: (S)-2-Acetolactate <=> 3-Hydroxy-3-methyl-2-oxobutanoic acid (R05071, EC 1.1.1.86). Catalysed by ketol-acid reductoisomerase: Maeo_1175.
Step 3: 3-Hydroxy-3-methyl-2-oxobutanoic acid => (R)-2,3-Dihydroxy-3-methylbutanoate. (R)-2,3-Dihydroxy-3-methylbutanoate + NADP+ <=> 3-Hydroxy-3-methyl-2-oxobutanoic acid + NADPH + H+ (R04440, EC 1.1.1.86). Catalysed by ketol-acid reductoisomerase: Maeo_1175.
* Alternative to steps 2-3: (S)-2-Acetolactate => (R)-2,3-Dihydroxy-3-methylbutanoate. (R)-2,3-Dihydroxy-3-methylbutanoate + NADP+ <=> (S)-2-Acetolactate + NADPH + H+ (R04439, EC 1.1.1.86). Catalysed by ketol-acid reductoisomerase: Maeo_1175.
Step 4: (R)-2,3-Dihydroxy-3-methylbutanoate => 3-Methyl-2-oxobutanoic acid. (R)-2,3-Dihydroxy-3-methylbutanoate <=> 3-Methyl-2-oxobutanoic acid + H2O (R04441, EC 4.2.1.9). Catalysed by dihydroxy-acid dehydratase: Maeo_0680.
Step 5: 3-Methyl-2-oxobutanoic acid <=> L-Valine. L-Valine + 2-Oxoglutarate <=> 3-Methyl-2-oxobutanoic acid + L-Glutamate (R01214, EC 2.6.1.42). Catalysed by branched-chain amino acid aminotransferase: Maeo_1195.
Step 6: New starting compound: 2-Oxobutanoate => (S)-2-Aceto-2-hydroxybutanoate. Pyruvate + 2-Oxobutanoate <=> (S)-2-Aceto-2-hydroxybutanoate + CO2 (R08648, EC 2.2.1.6). Catalysed by acetolactate synthase I/II/III large subunit: Maeo_0682, Maeo_1448; acetolactate synthase I/III small subunit: Maeo_0683.
Step 7: (S)-2-Aceto-2-hydroxybutanoate <=> (R)-3-Hydroxy-3-methyl-2-oxopentanoate (R05069, EC 1.1.1.86). Catalysed by ketol-acid reductoisomerase: Maeo_1175.
Step 8: (R)-3-Hydroxy-3-methyl-2-oxopentanoate => (R)-2,3-Dihydroxy-3-methylpentanoate. (R)-2,3-Dihydroxy-3-methylpentanoate + NADP+ <=> (R)-3-Hydroxy-3-methyl-2-oxopentanoate + NADPH + H+ (R05068, EC 1.1.1.86). Catalysed by ketol-acid reductoisomerase: Maeo_1175.
Step 9: (R)-2,3-Dihydroxy-3-methylpentanoate => (S)-3-Methyl-2-oxopentanoic acid. (R)-2,3-Dihydroxy-3-methylpentanoate <=> (S)-3-Methyl-2-oxopentanoic acid + H2O (R05070, EC 4.2.1.9). Catalysed by dihydroxy-acid dehydratase: Maeo_0680.
Step 10: (S)-3-Methyl-2-oxopentanoic acid <=> L-Isoleucine. L-Isoleucine + 2-Oxoglutarate <=> (S)-3-Methyl-2-oxopentanoic acid + L-Glutamate (R02199, EC 2.6.1.42). Catalysed by branched-chain amino acid aminotransferase: Maeo_1195.

[Ornithine biosynthesis, glutamate => ornithine (module M00028, complete in this genome)]
Step 1: L-Glutamate => N-Acetyl-L-glutamate. Acetyl-CoA + L-Glutamate <=> CoA + N-Acetyl-L-glutamate (R00259, EC 2.3.1.1). Catalysed by glutamate N-acetyltransferase / amino-acid N-acetyltransferase: Maeo_0823.
Step 2: N-Acetyl-L-glutamate => N-Acetyl-L-glutamate 5-phosphate. ATP + N-Acetyl-L-glutamate <=> ADP + N-Acetyl-L-glutamate 5-phosphate (R02649, EC 2.7.2.8). Catalysed by acetylglutamate kinase: Maeo_0127.
Step 3: N-Acetyl-L-glutamate 5-phosphate => N-Acetyl-L-glutamate 5-semialdehyde. N-Acetyl-L-glutamate 5-semialdehyde + Orthophosphate + NADP+ <=> N-Acetyl-L-glutamate 5-phosphate + NADPH + H+ (R03443, EC 1.2.1.38). Catalysed by N-acetyl-gamma-glutamyl-phosphate reductase: Maeo_1314.
Step 4: N-Acetyl-L-glutamate 5-semialdehyde => N-Acetylornithine. N-Acetylornithine + 2-Oxoglutarate <=> N-Acetyl-L-glutamate 5-semialdehyde + L-Glutamate (R02283, EC 2.6.1.11). Catalysed by acetylornithine/N-succinyldiaminopimelate aminotransferase: Maeo_0640.
Step 5: N-Acetylornithine => L-Ornithine. N-Acetylornithine + L-Glutamate <=> L-Ornithine + N-Acetyl-L-glutamate (R02282, EC 2.3.1.35). Catalysed by glutamate N-acetyltransferase / amino-acid N-acetyltransferase: Maeo_0823.

[Isoleucine biosynthesis, pyruvate => 2-oxobutanoate (module M00535, complete in this genome)]
Step 1: Pyruvate => (R)-2-Methylmalate. Acetyl-CoA + Pyruvate + H2O <=> (R)-2-Methylmalate + CoA (R07399, EC 2.3.3.21). Catalysed by (R)-citramalate synthase: Maeo_0675.
Step 2: (R)-2-Methylmalate => 2-Methylmaleate. (R)-2-Methylmalate <=> 2-Methylmaleate + H2O (R03896, EC 4.2.1.35). Catalysed by 3-isopropylmalate/(R)-2-methylmalate dehydratase large subunit: Maeo_0289; 3-isopropylmalate/(R)-2-methylmalate dehydratase small subunit: Maeo_0347.
Step 3: 2-Methylmaleate => D-erythro-3-Methylmalate. 2-Methylmaleate + H2O <=> D-erythro-3-Methylmalate (R03898, EC 4.2.1.35). Catalysed by 3-isopropylmalate/(R)-2-methylmalate dehydratase large subunit: Maeo_0289; 3-isopropylmalate/(R)-2-methylmalate dehydratase small subunit: Maeo_0347.
Step 4: D-erythro-3-Methylmalate => 2-Oxobutanoate. 2-Oxobutanoate + CO2 + NADH + H+ <=> D-erythro-3-Methylmalate + NAD+ (R00994, EC 1.1.1.85). Catalysed by 3-isopropylmalate dehydrogenase: Maeo_1416.

[Leucine biosynthesis, 2-oxoisovalerate => 2-oxoisocaproate (module M00432, complete in this genome)]
Step 1: 3-Methyl-2-oxobutanoic acid + Acetyl-CoA => alpha-Isopropylmalate. alpha-Isopropylmalate + CoA <=> Acetyl-CoA + 3-Methyl-2-oxobutanoic acid + H2O (R01213, EC 2.3.3.13). Catalysed by 2-isopropylmalate synthase: Maeo_0849.
Step 2: alpha-Isopropylmalate => (2R,3S)-3-Isopropylmalate. alpha-Isopropylmalate <=> 2-Isopropylmaleate + H2O (R03968, EC 4.2.1.33). Catalysed by 3-isopropylmalate/(R)-2-methylmalate dehydratase large subunit: Maeo_0289; 3-isopropylmalate/(R)-2-methylmalate dehydratase small subunit: Maeo_0347. Then: (2R,3S)-3-Isopropylmalate <=> 2-Isopropylmaleate + H2O (R04001, EC 4.2.1.33). Catalysed by 3-isopropylmalate/(R)-2-methylmalate dehydratase large subunit: Maeo_0289; 3-isopropylmalate/(R)-2-methylmalate dehydratase small subunit: Maeo_0347.
Step 3: (2R,3S)-3-Isopropylmalate => 4-Methyl-2-oxopentanoate. (2R,3S)-3-Isopropylmalate + NAD+ <=> (2S)-2-Isopropyl-3-oxosuccinate + NADH + H+ (R04426, EC 1.1.1.85). Catalysed by 3-isopropylmalate dehydrogenase: Maeo_1416. Then: 4-Methyl-2-oxopentanoate + CO2 <=> (2S)-2-Isopropyl-3-oxosuccinate (R01652). Non-enzymatic.

[Further reactions]
* L-Aspartate => 4-Phospho-L-aspartate. ATP + L-Aspartate <=> ADP + 4-Phospho-L-aspartate (R00480, EC 2.7.2.4). Catalysed by aspartate kinase: Maeo_0676.
* 4-Phospho-L-aspartate => L-Aspartate 4-semialdehyde. L-Aspartate 4-semialdehyde + Orthophosphate + NADP+ <=> 4-Phospho-L-aspartate + NADPH + H+ (R02291, EC 1.2.1.11). Catalysed by aspartate-semialdehyde dehydrogenase: Maeo_1369.
* 2-Oxoglutarate <=> L-Glutamate. L-Alanine + 2-Oxoglutarate <=> Pyruvate + L-Glutamate (R00258, EC 2.6.1.2). Catalysed by alanine-synthesizing transaminase: Maeo_0984.
* Links 2-Oxoglutarate + L-Phenylalanine and L-Glutamate + Phenylpyruvate. L-Phenylalanine + 2-Oxoglutarate <=> Phenylpyruvate + L-Glutamate (R00694, EC 2.6.1.1). Catalysed by aspartate aminotransferase: Maeo_1192.
* Links 2-Oxoglutarate + L-Tyrosine and L-Glutamate + 3-(4-Hydroxyphenyl)pyruvate. L-Tyrosine + 2-Oxoglutarate <=> 3-(4-Hydroxyphenyl)pyruvate + L-Glutamate (R00734, EC 2.6.1.1). Catalysed by aspartate aminotransferase: Maeo_1192.
* 2-Oxoglutarate => Succinyl-CoA. 2 Reduced ferredoxin + Succinyl-CoA + CO2 + 2 H+ <=> 2 Oxidized ferredoxin + 2-Oxoglutarate + CoA (R01197, EC 1.2.7.11, 1.2.7.3). Catalysed by 2-oxoglutarate/2-oxoacid ferredoxin oxidoreductase subunit alpha: Maeo_0479, Maeo_1468; 2-oxoglutarate/2-oxoacid ferredoxin oxidoreductase subunit beta: Maeo_0478, Maeo_1467; 2-oxoglutarate ferredoxin oxidoreductase subunit delta: Maeo_0480, Maeo_1469; 2-oxoglutarate ferredoxin oxidoreductase subunit gamma: Maeo_0477, Maeo_1466.
* 2-Oxoglutarate => Succinyl-CoA. 2-Oxoglutarate + CoA + NAD+ <=> Succinyl-CoA + CO2 + NADH + H+ (R08549, EC 1.2.1.105). Catalysed by dihydrolipoyl dehydrogenase: Maeo_1088.
* Homoisocitrate => Oxaloglutarate. Homoisocitrate + NAD+ <=> Oxaloglutarate + NADH + H+ (R04862, EC 1.1.1.87). Catalysed by methanogen homoisocitrate dehydrogenase: Maeo_1484.
* Oxaloglutarate => 2-Oxoadipate. Oxaloglutarate <=> 2-Oxoadipate + CO2 (R01936, EC 1.1.1.87). Catalysed by methanogen homoisocitrate dehydrogenase: Maeo_1484.
* 2-Oxoadipate => Glutaryl-CoA. 2-Oxoadipate + CoA + NAD+ <=> Glutaryl-CoA + CO2 + NADH + H+ (R01933, EC 1.2.1.-). Catalysed by dihydrolipoyl dehydrogenase: Maeo_1088.
* Pyruvate => Acetyl-CoA. Pyruvate + CoA + NAD+ <=> Acetyl-CoA + CO2 + NADH + H+ (R00209, EC 1.2.1.104). Catalysed by dihydrolipoyl dehydrogenase: Maeo_1088.
* Pyruvate => Acetyl-CoA. 2 Reduced ferredoxin + Acetyl-CoA + CO2 + 2 H+ <=> 2 Oxidized ferredoxin + Pyruvate + CoA (R01196, EC 1.2.7.1, 1.2.7.11). Catalysed by pyruvate ferredoxin oxidoreductase alpha subunit: Maeo_0464, Maeo_1283; pyruvate ferredoxin oxidoreductase beta subunit: Maeo_0465, Maeo_1284; pyruvate ferredoxin oxidoreductase delta subunit: Maeo_0463, Maeo_1282; pyruvate ferredoxin oxidoreductase gamma subunit: Maeo_0462, Maeo_1281; 2-oxoglutarate/2-oxoacid ferredoxin oxidoreductase subunit alpha: Maeo_0479, Maeo_1468; 2-oxoglutarate/2-oxoacid ferredoxin oxidoreductase subunit beta: Maeo_0478, Maeo_1467.
* 3-Methyl-2-oxobutanoic acid => 2-Methylpropanoyl-CoA. 3-Methyl-2-oxobutanoic acid + CoA + NAD+ <=> 2-Methylpropanoyl-CoA + CO2 + NADH + H+ (R01210, EC 1.2.1.25). Catalysed by dihydrolipoyl dehydrogenase: Maeo_1088.
* 2-Oxobutanoate => Propanoyl-CoA. 2 Oxidized ferredoxin + 2-Oxobutanoate + CoA <=> 2 Reduced ferredoxin + Propanoyl-CoA + CO2 + 2 H+ (R01199, EC 1.2.7.1). Catalysed by pyruvate ferredoxin oxidoreductase alpha subunit: Maeo_0464, Maeo_1283; pyruvate ferredoxin oxidoreductase beta subunit: Maeo_0465, Maeo_1284; pyruvate ferredoxin oxidoreductase delta subunit: Maeo_0463, Maeo_1282; pyruvate ferredoxin oxidoreductase gamma subunit: Maeo_0462, Maeo_1281.
* 2-Oxobutanoate <=> (S)-2-Aminobutanoate. (S)-2-Aminobutanoate + 2-Oxoglutarate <=> 2-Oxobutanoate + L-Glutamate (R10991, EC 2.6.1.42). Catalysed by branched-chain amino acid aminotransferase: Maeo_1195.
* (S)-3-Methyl-2-oxopentanoic acid => (S)-2-Methylbutanoyl-CoA. (S)-3-Methyl-2-oxopentanoic acid + CoA + NAD+ <=> (S)-2-Methylbutanoyl-CoA + CO2 + NADH + H+ (R03171, EC 1.2.1.25). Catalysed by dihydrolipoyl dehydrogenase: Maeo_1088.
* Oxaloacetate <=> L-Aspartate. L-Aspartate + 2-Oxoglutarate <=> Oxaloacetate + L-Glutamate (R00355, EC 2.6.1.1). Catalysed by aspartate aminotransferase: Maeo_1192.
* alpha-Isopropylmalate => (2R,3S)-3-Isopropylmalate. (2R,3S)-3-Isopropylmalate <=> alpha-Isopropylmalate (R10170, EC 4.2.1.33). Catalysed by 3-isopropylmalate/(R)-2-methylmalate dehydratase large subunit: Maeo_0289; 3-isopropylmalate/(R)-2-methylmalate dehydratase small subunit: Maeo_0347.
* (2R,3S)-3-Isopropylmalate => 4-Methyl-2-oxopentanoate. (2R,3S)-3-Isopropylmalate + NAD+ <=> 4-Methyl-2-oxopentanoate + CO2 + NADH + H+ (R10052, EC 1.1.1.85). Catalysed by 3-isopropylmalate dehydrogenase: Maeo_1416.
* 4-Methyl-2-oxopentanoate <=> L-Leucine. L-Leucine + 2-Oxoglutarate <=> 4-Methyl-2-oxopentanoate + L-Glutamate (R01090, EC 2.6.1.42). Catalysed by branched-chain amino acid aminotransferase: Maeo_1195.
* 4-Methyl-2-oxopentanoate => 3-Methylbutanoyl-CoA. 4-Methyl-2-oxopentanoate + CoA + NAD+ <=> 3-Methylbutanoyl-CoA + CO2 + NADH + H+ (R01651, EC 1.2.1.25). Catalysed by dihydrolipoyl dehydrogenase: Maeo_1088.
* 2-(2'-Methylthio)ethylmalic acid <=> 3-(2'-Methylthio)ethylmalic acid (R08620, EC 4.2.1.170). Catalysed by 3-isopropylmalate/(R)-2-methylmalate dehydratase large subunit: Maeo_0289.
* Links 2-Oxo-5-methylthiopentanoic acid and Homomethionine. 2-Oxo-5-methylthiopentanoic acid + L-Amino acid <=> Homomethionine + 2-Oxo acid (R08622, EC 2.6.1.-). Catalysed by branched-chain amino acid aminotransferase: Maeo_1195.
* 2-(3'-Methylthio)propylmalic acid <=> 3-(3'-Methylthio)propylmalic acid (R08624, EC 4.2.1.170). Catalysed by 3-isopropylmalate/(R)-2-methylmalate dehydratase large subunit: Maeo_0289.
* Links 2-Oxo-6-methylthiohexanoic acid and Dihomomethionine. 2-Oxo-6-methylthiohexanoic acid + L-Amino acid <=> Dihomomethionine + 2-Oxo acid (R08626, EC 2.6.1.-). Catalysed by branched-chain amino acid aminotransferase: Maeo_1195.
* 2-(4'-Methylthio)butylmalic acid <=> 3-(4'-Methylthio)butylmalic acid (R08628, EC 4.2.1.170). Catalysed by 3-isopropylmalate/(R)-2-methylmalate dehydratase large subunit: Maeo_0289.
* 2-(5'-Methylthio)pentylmalic acid <=> 3-(5'-Methylthio)pentylmalic acid (R08634, EC 4.2.1.170). Catalysed by 3-isopropylmalate/(R)-2-methylmalate dehydratase large subunit: Maeo_0289.
* 2-(6'-Methylthio)hexylmalic acid <=> 3-(6'-Methylthio)hexylmalic acid (R08641, EC 4.2.1.170). Catalysed by 3-isopropylmalate/(R)-2-methylmalate dehydratase large subunit: Maeo_0289.
* 2-(7'-Methylthio)heptylmalic acid <=> 3-(7'-Methylthio)heptylmalic acid (R08645, EC 4.2.1.170). Catalysed by 3-isopropylmalate/(R)-2-methylmalate dehydratase large subunit: Maeo_0289.

[Modules complete in this genome]
* Valine/isoleucine biosynthesis, pyruvate => valine / 2-oxobutanoate => isoleucine (M00019)
* Ornithine biosynthesis, glutamate => ornithine (M00028)
* Isoleucine biosynthesis, pyruvate => 2-oxobutanoate (M00535)
* 2-Oxocarboxylic acid chain extension, 2-oxoglutarate => 2-oxoadipate => 2-oxopimelate => 2-oxosuberate (M00608)
* Leucine biosynthesis, 2-oxoisovalerate => 2-oxoisocaproate (M00432)
* Pyruvate oxidation, pyruvate => acetyl-CoA (M00307)
